Pathway: Phenylalanine metabolism - Methylophilus sp. DW102
KEGG pathway medz00360
Organism: Methylophilus sp. DW102 (Prokaryotes > Bacteria > Betaproteobacteria > Methylophilus)
Projected from a reference pathway through KEGG orthologs, so not all of it need apply to this organism.
Only part of this genome's gene assignments is listed here.
Class: Metabolism > Amino acid metabolism

Reactions:
  Phenylpyruvate <=> L-Phenylalanine. L-Phenylalanine + 2-Oxoglutarate <=> Phenylpyruvate + L-Glutamate (R00694, EC 2.6.1.1, 2.6.1.9). Catalysed by aspartate aminotransferase: MTDW_16730; histidinol-phosphate aminotransferase: hisC (MTDW_13520), hisC (MTDW_24320).
  D-Phenylalanine => Phenylpyruvate. D-Phenylalanine + H2O + Quinone <=> Phenylpyruvate + Ammonia + Hydroquinone (R01374, EC 1.4.5.1). Catalysed by D-amino-acid dehydrogenase: MTDW_00620.
  2-Phenylacetamide => Phenylacetic acid. 2-Phenylacetamide + H2O <=> Phenylacetic acid + Ammonia (R02540, EC 3.5.1.4). Catalysed by amidase: MTDW_08640.
  L-Phenylalanine => 2-Phenylacetamide. L-Phenylalanine + Oxygen <=> 2-Phenylacetamide + CO2 (R00698, EC 1.11.1.21). Catalysed by catalase-peroxidase: katG (MTDW_01000).
